Escherichia coli 042 (maitevs/proyecto_redes): Purine catabolism
Organism: Escherichia coli 042
6 reactions and 14 genes.
The model file names no subsystems; reactions are grouped by the subsystem or pathway that their identifiers have in BiGG, VMH, KEGG or MetaCyc, so a group may be only a fragment of its pathway.

reaction | equation | compartment | EC | gene rule | PMID
Xanthine phosphoribosyltransferase, reversible | Diphosphate + Xanthosine 5-phosphate ⇌ 5-Phospho-alpha-D-ribose 1-diphosphate + Xanthine + Proton | cytosol | - | EC042_RS00680 or EC042_RS01595 or WP_001291990.1 | -
Xanthine:NAD+ Oxidoreductase | Water + Nicotinamide adenine dinucleotide + Xanthine → Proton + Nicotinamide adenine dinucleotide - reduced + Urate | cytosol | - | EC042_RS01685 or (EC042_RS16460 and EC042_RS16455 and EC042_RS16450) | -
5aizc decarboxylase | 5-amino-1-(5-phospho-D-ribosyl)imidazole-4-carboxylate + Proton → 5-amino-1-(5-phospho-D-ribosyl)imidazole + Carbon dioxide | cytosol | - | (EC042_RS02930 and EC042_RS02935) or EC042_RS02930 or EC042_RS02935 | -
(S)-urdglyc[c]:nad[c]P+ oxidoreductase | Nicotinamide adenine dinucleotide phosphate + (S)-Ureidoglycolate ⇌ Proton + Nicotinamide adenine dinucleotide phosphate - reduced + Oxalureate | cytosol | - | (WP_000703886.1 or EC042_RS02905) or (EC042_RS02905 or WP_000703886.1) | -
5-Hydroxyisourate amidohydrolase | 5-Hydroxyisourate + Water ⇌ 5-Hydroxy-2-oxo-4-ureido-2,5-dihydro-1H-imidazole-5-carboxylate + Proton | cytosol | - | WP_000126528.1 or EC042_RS05945 | -
Purine nucleoside:orthophosphate ribosyltransferase | Nebularine + Hydrogenphosphate ⇌ Purine + Alpha-D-ribose 1-phosphate | cytosol | - | WP_000224879.1 | -

Genes: EC042_RS01685, EC042_RS16460, EC042_RS16455, EC042_RS16450, EC042_RS00680, EC042_RS01595, WP_001291990.1, EC042_RS02930, EC042_RS02935, WP_000703886.1, EC042_RS02905, WP_000126528.1, EC042_RS05945, WP_000224879.1